AGORA2 Enterococcus faecalis str Symbioflor 1: Vitamin B6 metabolism
Organism: Enterococcus faecalis str Symbioflor 1
7 reactions and 9 genes.

1. 4-Hydroxy-L-threonine synthase, EC 4.2.3.1
   Water + O-Phospho-4-hydroxy-L-threonine → 4-Hydroxy-L-threonine + hydrogenphosphate  (cytosol)
   Genes: EFS1_RS09990 or WP_002356733.1

2. 4-Hydroxy-L-threonine decarboxylase
   4-Hydroxy-L-threonine + proton ⇌ 3-Aminopropane-1,2-diol + Carbon dioxide  (cytosol)
   Genes: WP_002388895.1

3. Erythrose 4-phosphate dehydrogenase, EC 1.2.1.72
   D-Erythrose 4-phosphate + Water + Nicotinamide adenine dinucleotide ⇌ 4-Phospho-D-erythronate + 2 proton + Nicotinamide adenine dinucleotide - reduced  (cytosol)
   Genes: 1261557.3.1283.peg

4. Erythronate 4-phosphate (4per) dehydrogenase, EC 1.1.1.290
   4-Phospho-D-erythronate + Nicotinamide adenine dinucleotide ⇌ proton + Nicotinamide adenine dinucleotide - reduced + 2-Oxo-3-hydroxy-4-phosphobutanoate  (cytosol)
   Genes: 1261557.3.2307_4.peg or 1261557.3.2569_4.peg

5. Pyridoxamine Kinase, EC 2.7.1.35
   ATP + Pyridoxamine → ADP + proton + Pyridoxamine 5-phosphate  (cytosol)
   Genes: WP_002359743.1 or EFS1_RS09985

6. Pyridoxal Kinase, EC 2.7.1.35
   ATP + Pyridoxal → ADP + proton + Pyridoxal 5-phosphate  (cytosol)
   Genes: 1261557.3.1692_12.peg

7. Pyridoxine Kinase, EC 2.7.1.35
   ATP + Pyridoxine → ADP + proton + Pyridoxine 5-phosphate  (cytosol)
   Genes: WP_002359743.1 or EFS1_RS09985